One subsystem of AGORA2 Acinetobacter baumannii OIFC0162, a genome-scale metabolic model of Acinetobacter baumannii OIFC0162, version 2.01: 10 reactions and 15 genes.

1. 4-hydroxy-tetrahydrodipicolinate synthase
   L-Aspartate 4-semialdehyde + Pyruvate <-> 4-hydroxy-tetrahydrodipicolinate + Water + proton  (cytosol)
   Genes: 903907.3.362.peg or 903907.3.960.peg

2. 4-hydroxy-tetrahydrodipicolinate reductase
   4-hydroxy-tetrahydrodipicolinate + proton + Nicotinamide adenine dinucleotide - reduced <-> Water + Nicotinamide adenine dinucleotide + 2,3,4,5-Tetrahydrodipicolinate  (cytosol)
   Genes: 903907.3.983.peg

3. tetrahydrodipicolinate succinylase, EC 2.3.1.117
   Water + Succinyl-CoA + 2,3,4,5-Tetrahydrodipicolinate -> Coenzyme A + N-Succinyl-2-L-amino-6-oxoheptanedioate  (cytosol)
   Genes: 903907.3.83.peg
   MetaNetX MNXR5036

4. succinyldiaminopimelate transaminase, EC 2.6.1.17
   2-Oxoglutarate + N-Succinyl-LL-2,6-diaminoheptanedioate <-> L-glutamate + N-Succinyl-2-L-amino-6-oxoheptanedioate  (cytosol)
   Genes: 903907.3.3234_9.peg
   MetaNetX MNXR32377

5. Acetyl-L,L-diaminopimelate aminotransferase, EC 2.6.1.-
   2-Oxoglutarate + N6-Acetyl-LL-2,6-diaminoheptanedioate <-> N Acetyl L 2 amino 6 oxopimelate + L-glutamate  (cytosol)
   Genes: 903907.3.1400.peg or 903907.3.66.peg or 903907.3.669.peg
   MetaNetX MNXR36038

6. N-acetyl-L,L-diaminopimelate deacetylase, EC 3.5.1.47
   Water + N6-Acetyl-LL-2,6-diaminoheptanedioate <-> LL-2,6-Diaminoheptanedioate + Acetate  (cytosol)
   Genes: 903907.3.22_17.peg
   MetaNetX MNXR6536

7. diaminopimelate epimerase, EC 5.1.1.7
   LL-2,6-Diaminoheptanedioate <-> meso-2,6-Diaminoheptanedioate  (cytosol)
   Genes: ACIN5162_RS04925
   MetaNetX MNXR1432

8. diaminopimelate decarboxylase, EC 4.1.1.20
   meso-2,6-Diaminoheptanedioate + proton -> Carbon dioxide + L-lysine  (cytosol)
   Genes: 903907.3.1843_21.peg or 903907.3.1874_22.peg or 903907.3.2983_22.peg
   MetaNetX MNXR1430

9. Lysine 2,3-aminomutase (EC 5.4.3.2)
   L-lysine <-> (3S)-3,6-Diaminohexanoate  (cytosol)
   Genes: ACIN5162_RS05785
   MetaNetX MNXR3345

10. succinyl-diaminopimelate desuccinylase, EC 3.5.1.18
   Water + N-Succinyl-LL-2,6-diaminoheptanedioate -> LL-2,6-Diaminoheptanedioate + Succinate  (cytosol)
   Genes: 903907.3.695.peg
   MetaNetX MNXR4792

Genes: 903907.3.983.peg, 903907.3.362.peg, 903907.3.960.peg, 903907.3.1400.peg, 903907.3.66.peg, 903907.3.669.peg, 903907.3.22_17.peg, 903907.3.1843_21.peg, 903907.3.1874_22.peg, 903907.3.2983_22.peg, ACIN5162_RS04925, ACIN5162_RS05785, 903907.3.695.peg, 903907.3.3234_9.peg, 903907.3.83.peg

Subsystem: Lysine metabolism